SRR9206140.asm1 (Gibbons-Lab/2021_microbiome_course_data): Alternate Carbon Metabolism
Organism: an organism or community that the file does not name
136 reactions and 127 genes.
The model file names no subsystems; reactions are grouped by the subsystem or pathway that their identifiers have in BiGG, VMH, KEGG or MetaCyc, so a group may be only a fragment of its pathway.

reaction | equation | compartment | EC | gene rule | PMID
S-Propane-1,2-diol facilitated transport | (S)-Propane-1,2-diol [extracellular space] <=> (S)-Propane-1,2-diol [cytosol] | several | - | k141_45_45 | -
Lacaldehyde reductase (S-propane-1,2-diol forming) | H+ + L-Lactaldehyde + NADH <=> (S)-Propane-1,2-diol + NAD+ | cytosol | 1.1.1.77 | k141_112_66 or k141_130_33 | -
1,3-propanediol dehydrogenase | 3-Hydroxypropanal + H+ + NADPH <=> 1,3-Propanediol + NADP+ | cytosol | - | k141_79_49 | -
2-dehydro-D-gluconate reductase (NADH) | 2-Dehydro-D-gluconate + H+ + NADH => D-Gluconate + NAD+ | cytosol | - | k141_130_68 | -
5-keto-D-gluconate 5-reductase | D-Gluconate + NAD+ <=> 5-Dehydro-D-gluconate + H+ + NADH | cytosol | - | k141_46_72 | -
5-dehydro-D-gluconate reductase | 5-Dehydro-D-gluconate + H+ + NADPH => D-Gluconate + NADP+ | cytosol | 1.1.1.69 | k141_46_72 | -
Gluconokinase | ATP + D-Gluconate => 6-Phospho-D-gluconate + ADP + H+ | cytosol | 2.7.1.12 | - | -
L-idonate 5-dehydrogenase | 5-Dehydro-D-gluconate + H+ + NADH <=> L-Idonate + NAD+ | cytosol | 1.1.1.264, 1.1.1.366 | - | -
2-dehydro-D-gluconate reductase (NADPH) | 2-Dehydro-D-gluconate + H+ + NADPH => D-Gluconate + NADP+ | cytosol | 1.1.1.215 | k141_130_68 | -
N-acetylmuramate 6-phosphate hydrolase | N-acetylmuramate 6-phosphate + H2O => N-Acetyl-D-glucosamine 6-phosphate + D-Lactate | cytosol | 4.2.1.126 | k141_82_73 | -
N-acetylglucosamine-6-phosphate deacetylase | N-Acetyl-D-glucosamine 6-phosphate + H2O => Acetate + D-Glucosamine 6-phosphate | cytosol | 3.5.1.25 | k141_76_72 or k141_82_121 | -
Glucosamine-6-phosphate deaminase | D-Glucosamine 6-phosphate + H2O => D-Fructose 6-phosphate + Ammonium | cytosol | 3.5.99.6 | k141_14_62 | -
D-fructose 6-phosphate phosphatase | D-Fructose 6-phosphate + H2O => D-Fructose + Phosphate | cytosol | - | k141_138_57 or k141_45_62 | -
Hexokinase (D-fructose:ATP) | ATP + D-Fructose => ADP + D-Fructose 6-phosphate + H+ | cytosol | 2.7.1.1, 2.7.1.4 | k141_138_24 or k141_156_7 or k141_19_27 or k141_54_50 or k141_87_63 | -
Mannose-6-phosphate isomerase | D-Mannose 6-phosphate <=> D-Fructose 6-phosphate | cytosol | 5.3.1.8 | k141_0_30 or k141_126_59 or k141_136_33 | -
Xylose isomerase | D-Glucose <=> D-Fructose | cytosol | 5.3.1.5 | k141_85_2 | -
N-acetylmannosamine 6-phosphate epimerase | N-Acetyl-D-mannosamine 6-phosphate <=> N-Acetyl-D-glucosamine 6-phosphate | cytosol | 5.1.3.9 | - | -
N-Acetylneuraminate lyase | N-Acetylneuraminate => N-Acetyl-D-mannosamine + Pyruvate | cytosol | 4.1.3.3 | k141_2_49 | -
N-acetyl-D-mannosamine kinase | N-Acetyl-D-mannosamine + ATP => N-Acetyl-D-mannosamine 6-phosphate + ADP + H+ | cytosol | 2.7.1.60 | k141_137_36 or k141_138_24 or k141_19_27 | -
2-dehydro-3-deoxy-6-phosphogalactonate aldolase | 2-Dehydro-3-deoxy-D-galactonate 6-phosphate <=> Glyceraldehyde 3-phosphate + Pyruvate | cytosol | 4.1.2.21, 4.1.2.55 | - | -
Tagatose-bisphosphate aldolase | D-Tagatose 1,6-biphosphate <=> Dihydroxyacetone phosphate + Glyceraldehyde 3-phosphate | cytosol | 4.1.2.40 | k141_54_106 | -
Alkaline phosphatase | Dihydroxyacetone phosphate + H2O => Dihydroxyacetone + Phosphate | cytosol | 3.1.3.1, 3.1.3.2 | k141_82_12 or k141_94_29 | -
Dihydroxyacetone phosphotransferase | Dihydroxyacetone + Phosphoenolpyruvate => Dihydroxyacetone phosphate + Pyruvate | cytosol | 2.7.1.121 | k141_118_38 | -
L-fuculose 1-phosphate aldolase | L-Fuculose 1-phosphate <=> Dihydroxyacetone phosphate + L-Lactaldehyde | cytosol | 4.1.2.17 | k141_0_14 | -
Glycerol-3-phosphate dehydrogenase (NADP) | Glycerol 3-phosphate + NADP+ <=> Dihydroxyacetone phosphate + H+ + NADPH | cytosol | 1.1.1.94 | k141_128_50 | -
Rhamnulose-1-phosphate aldolase | L-Rhamnulose 1-phosphate <=> Dihydroxyacetone phosphate + L-Lactaldehyde | cytosol | 4.1.2.19 | k141_112_62 or k141_112_65 | -
Lactaldehyde dehydrogenase | H2O + L-Lactaldehyde + NAD+ => 2 H+ + L-Lactate + NADH | cytosol | 1.2.1.22 | k141_43_13 | -
Alcohol dehydrogenase (glycerol) | D-Glyceraldehyde + H+ + NADH <=> Glycerol + NAD+ | cytosol | 1.1.1.21, 1.1.1.72 | k141_112_66 or k141_130_11 or k141_130_33 or k141_38_3 or k141_66_43 or k141_82_102 | -
Glycerol kinase | ATP + Glycerol => ADP + Glycerol 3-phosphate + H+ | cytosol | 2.7.1.30 | k141_79_123 | -
Glycerol-3-phosphatase | Glycerol 3-phosphate + H2O => Glycerol + Phosphate | cytosol | 3.1.3.2, 3.1.3.21 | k141_45_62 | -
Alcohol dehydrogenase (butanol) | Butanol + NAD+ <=> Butanal + H+ + NADH | cytosol | 1.1.1.- | k141_112_66 | -
Aldehyde dehydrogenase (butanal, NAD) | Butanal + H2O + NAD+ => Butyrate (n-C4:0) + 2 H+ + NADH | cytosol | - | k141_43_13 | -
Aldehyde dehydrogenase (propanal, NADP) | H2O + NADP+ + Propanal => 2 H+ + NADPH + Propionate (n-C3:0) | cytosol | - | k141_79_49 | -
Acetate-CoA ligase (ADP-forming) | ATP + CoA + Propionate (n-C3:0) => ADP + Phosphate + Propanoyl-CoA | cytosol | 6.2.1.13 | k141_112_47 | -
Propanoyl-CoA: succinate CoA-transferase | Propanoyl-CoA + Succinate => Propionate (n-C3:0) + Succinyl-CoA | cytosol | 2.8.3.1 | k141_46_28 | -
Propionate kinase | ADP + Propanoyl phosphate <=> ATP + Propionate (n-C3:0) | cytosol | 2.7.2.15 | k141_82_27 | -
Methylmalonyl-CoA mutase | Succinyl-CoA => (S)-Methylmalonyl-CoA | cytosol | - | k141_80_31 | -
Methylmalonyl-CoA decarboxylase | H+ + (S)-Methylmalonyl-CoA => CO2 + Propanoyl-CoA | cytosol | 4.1.1.41, 4.1.1.9 | k141_54_111 | -
Phosphate acetyltransferase | Phosphate + Propanoyl-CoA => CoA + Propanoyl phosphate | cytosol | 2.3.1.222, 2.3.1.8 | k141_53_92 or k141_82_28 | -
Methylmalonyl-CoA epimerase | (R)-Methylmalonyl-CoA <=> (S)-Methylmalonyl-CoA | cytosol | 5.1.99.1 | k141_54_112 | -
Methylmalonyl-CoA mutase | Succinyl-CoA => (R)-Methylmalonyl-CoA | cytosol | 5.4.99.2 | k141_80_31 or (k141_80_31 and k141_80_32) | -
3-oxoacid CoA-transferase (Succinyl-CoA: 3-methylbutanoate) | 3-Methylbutanoic acid + Succinyl-CoA <=> Isovaleryl-CoA + Succinate | cytosol | - | k141_46_28 | -
3-Methylbutanoyl-CoA:(acceptor) 2,3-oxidoreductase | FAD + Isovaleryl-CoA <=> 3-Methylbut-2-enoyl-CoA + FADH2 | cytosol | 1.3.8.4, 1.3.8.7, 1.3.99.10 | - | -
Altronate hydrolase | D-Altronate => 2-Dehydro-3-deoxy-D-gluconate + H2O | cytosol | 4.2.1.7 | k141_130_9 or k141_79_100 | -
2-dehydro-3-deoxygluconokinase | 2-Dehydro-3-deoxy-D-gluconate + ATP => 2-Dehydro-3-deoxy-D-gluconate 6-phosphate + ADP + H+ | cytosol | 2.7.1.178, 2.7.1.45 | k141_79_98 | -
L-fucose isomerase | D Arabinose <=> D-Ribulose | cytosol | 5.3.1.3 | k141_79_121 | -
L-arabinose isomerase | L-Arabinose <=> L-Ribulose | cytosol | 5.3.1.4, 5.3.1.5 | k141_0_13 | -
L-ribulokinase (L-ribulose) | ATP + L-Ribulose => ADP + H+ + L-Ribulose 5-phosphate | cytosol | 2.7.1.16 | k141_0_12 or k141_85_3 | -
L-ribulose-phosphate 4-epimerase | L-Ribulose 5-phosphate <=> D-Xylulose 5-phosphate | cytosol | 5.1.3.4 | k141_0_14 or k141_56_66 | -
3,5-cyclic-nucleotide phosphodiesterase | Cyclic diguanosine monophosphate + H2O => 5-Phosphoguanylyl(3->5)guanosine + H+ | cytosol | - | k141_137_26 or k141_24_10 or k141_27_125 or k141_54_160 or k141_58_17 | -
2,4-dihydroxyhept-2-ene-1,7-dioic acid aldolase | 2,4-Dihydroxyhept-2-enedioate => Pyruvate + Succinic semialdehyde | cytosol | 4.1.2.52 | k141_43_11 | -
2,5-diketo-D-gluconate reductase | 2,5-diketo-D-gluconate + H+ + NADPH => 2-Dehydro-L-gulonate + NADP+ | cytosol | - | k141_150_35 or k141_58_66 | -
2-Dehydro-L-gulonate reductase to gluconate (NADH) | 2-Dehydro-L-gulonate + H+ + NADH => D-Gluconate + NAD+ | cytosol | - | k141_130_68 | -
2-Dehydro-L-gulonate reductase to gluconate (NADPH) | 2-Dehydro-L-gulonate + H+ + NADPH => D-Gluconate + NADP+ | cytosol | - | k141_130_68 | -
2-dehydro-L-gulonate reductase (NADH) | 2-Dehydro-L-gulonate + H+ + NADH => L-Idonate + NAD+ | cytosol | - | k141_130_68 | -
2-dehydro-L-gulonate reductase (NADPH) | 2-Dehydro-L-gulonate + H+ + NADPH => L-Idonate + NADP+ | cytosol | - | k141_130_68 | -
2,5-diketo-D-gluconate reductase (NADH) | 2,5-diketo-D-gluconate + H+ + NADH => 5-Dehydro-D-gluconate + NAD+ | cytosol | - | k141_130_68 | -
2,5-diketo-D-gluconate reductase (NADPH) | 2,5-diketo-D-gluconate + H+ + NADPH => 5-Dehydro-D-gluconate + NADP+ | cytosol | 1.1.1.215 | k141_130_68 | -
Deoxyribokinase | ATP + Deoxyribose => 2-Deoxy-D-ribose 5-phosphate + ADP + H+ | cytosol | 2.7.1.15 | k141_87_63 | -
Deoxyribose-phosphate aldolase | 2-Deoxy-D-ribose 5-phosphate => Acetaldehyde + Glyceraldehyde 3-phosphate | cytosol | 4.1.2.4 | k141_1_10 | -
Aldehyde dehydrogenase (acetaldehyde, NAD) | Acetaldehyde + H2O + NAD+ => Acetate + 2 H+ + NADH | cytosol | 1.2.1.3, 1.2.1.5 | k141_43_13 | -
Aldehyde dehydrogenase (acetaldehyde, NADP) | Acetaldehyde + H2O + NADP+ => Acetate + 2 H+ + NADPH | cytosol | 1.2.1.-, 1.2.1.4, 1.2.1.5 | k141_0_74 or k141_43_13 or k141_58_86 or k141_79_49 | -
D(-)-tartrate dehydratase | D-tartrate => H2O + Oxaloacetate | cytosol | 4.2.1.81 | k141_128_205 | -
D-fructose 1-phosphate phosphatase | D-Fructose 1-phosphate + H2O => D-Fructose + Phosphate | cytosol | - | k141_138_57 or k141_45_62 | -
L-fucose isomerase | L-Fucose <=> L-fuculose | cytosol | 5.3.1.3 | k141_79_121 | -
L-fuculokinase | ATP + L-fuculose => ADP + L-Fuculose 1-phosphate + H+ | cytosol | 2.7.1.51 | - | -
Beta-fructofuranosidase | H2O + Sucrose 6-phosphate => D-Fructose + D-Glucose 6-phosphate | cytosol | 3.2.1.26 | k141_54_48 | -
Phosphoglucomutase | D-Glucose 1-phosphate <=> D-Glucose 6-phosphate | cytosol | 5.4.2.2, 5.4.2.5, 5.4.2.8 | k141_128_54 or k141_13_14 or k141_56_70 or k141_57_5 or k141_91_27 | -
Alpha,alpha-trehalose-phosphate synthase (UDP-forming) | D-Glucose 6-phosphate + UDPglucose => H+ + Alpha,alpha'-Trehalose 6-phosphate + UDP | cytosol | 2.4.1.15 | k141_24_2 | -
Trehalose-6-phosphate hydrolase | H2O + Alpha,alpha'-Trehalose 6-phosphate => D-Glucose 6-phosphate + D-Glucose | cytosol | 3.2.1.122, 3.2.1.93 | k141_54_138 or k141_82_14 | -
Trehalose-phosphatase | H2O + Alpha,alpha'-Trehalose 6-phosphate => Phosphate + Trehalose | cytosol | 3.1.3.12 | k141_24_2 or k141_82_27 | -
Maltose trehalose isomerase | Trehalose <=> Maltose | cytosol | 5.4.99.16 | k141_54_138 or k141_82_14 | -
Amylomaltase (maltotriose) | Maltose + Maltotriose => D-Glucose + Maltotetraose | cytosol | 2.4.1.25 | k141_128_106 | -
Amylomaltase (maltotetraose) | Maltose + Maltotetraose => D-Glucose + Maltopentaose | cytosol | 2.4.1.25 | k141_128_106 | -
Amylomaltase (maltopentaose) | Maltose + Maltopentaose => D-Glucose + Maltohexaose | cytosol | 2.4.1.25 | k141_128_106 | -
Amylomaltase (maltohexaose) | Maltose + Maltohexaose => D-Glucose + Maltoheptaose | cytosol | 2.4.1.25 | k141_128_106 | -
Maltodextrin glucosidase (maltoheptaose) | H2O + Maltoheptaose => D-Glucose + Maltohexaose | cytosol | 3.2.1.20 | k141_82_20 or k141_93_7 | -
Maltodextrin glucosidase (maltohexaose) | H2O + Maltohexaose => D-Glucose + Maltopentaose | cytosol | 3.2.1.20 | k141_82_20 or k141_93_7 | -
Maltodextrin glucosidase (maltopentaose) | H2O + Maltopentaose => D-Glucose + Maltotetraose | cytosol | 3.2.1.20, 3.2.1.74 | k141_82_20 or k141_93_7 | -
Maltodextrin glucosidase (maltotetraose) | H2O + Maltotetraose => D-Glucose + Maltotriose | cytosol | - | k141_82_14 or k141_82_20 or k141_93_7 | -
Maltodextrin glucosidase (maltotriose) | H2O + Maltotriose => D-Glucose + Maltose | cytosol | 3.2.1.20 | k141_56_72 or k141_82_14 or k141_82_20 or k141_93_7 | -
Maltodextrin phosphorylase (maltopentaose) | Maltopentaose + Phosphate <=> D-Glucose 1-phosphate + Maltotetraose | cytosol | 2.4.1.1 | k141_79_142 | -
Maltodextrin phosphorylase (maltohexaose) | Maltohexaose + Phosphate <=> D-Glucose 1-phosphate + Maltopentaose | cytosol | 2.4.1.1 | k141_79_142 | -
Maltodextrin phosphorylase (maltoheptaose) | Maltoheptaose + Phosphate <=> D-Glucose 1-phosphate + Maltohexaose | cytosol | 2.4.1.1 | k141_79_142 | -
Alpha,alpha-trehalase | H2O + Trehalose => 2 D-Glucose | cytosol | 3.2.1.28 | k141_24_79 | -
Glycerol 2-phosphate phosphatase (periplasmic) | Glycerol 2-phosphate + H2O => Glycerol + Phosphate | periplasm | 3.1.3.19 | k141_82_12 | -
Galactarate dehydratase | D-Galactarate => 5-Dehydro-4-deoxy-D-glucarate + H2O | cytosol | 4.2.1.42 | k141_45_57 or k141_79_100 | -
5-dehydro-4-deoxyglucarate aldolase | 5-Dehydro-4-deoxy-D-glucarate => 2-Hydroxy-3-oxopropanoate + Pyruvate | cytosol | 4.1.2.20 | - | -
Hydroxypyruvate isomerase | Hydroxypyruvate <=> 2-Hydroxy-3-oxopropanoate | cytosol | 5.3.1.22 | - | -
Galactonate dehydratase | D-Galactonate => 2-Dehydro-3-deoxy-D-galactonate + H2O | cytosol | 4.2.1.140, 4.2.1.6 | - | -
2-dehydro-3-deoxygalactonokinase | 2-Dehydro-3-deoxy-D-galactonate + ATP => 2-Dehydro-3-deoxy-D-galactonate 6-phosphate + ADP + H+ | cytosol | 2.7.1.178, 2.7.1.58 | - | -
Aldose-1-epimerase | Beta D-Galactose => D-Galactose | periplasm | 5.1.3.3 | k141_143_30 | -
A-galactosidase (melibiose) | H2O + Melibiose => D-Galactose + D-Glucose | cytosol | 3.2.1.22 | k141_87_94 or k141_93_7 or k141_95_25 | -
Galactokinase | ATP + D-Galactose <=> ADP + Alpha-D-Galactose 1-phosphate + H+ | cytosol | 2.7.1.6 | k141_0_27 or k141_0_54 | -
Gamma-glutamyl-gamma-aminobutyric acid hydrolase | Gamma-glutamyl-gamma aminobutyric acid + H2O => 4-Aminobutanoate + L-Glutamate | cytosol | 3.5.1.94 | k141_87_93 | -
Gamma glutamyl putrescine synthase | ATP + L-Glutamate + Putrescine => ADP + Gamma-glutamyl-putrescine + H+ + Phosphate | cytosol | 6.3.1.11 | - | -
Gamma glutamyl putrescine oxidase | Gamma-glutamyl-putrescine + H2O + O2 => Gamma-glutamyl-gamma-butyraldehyde + Hydrogen peroxide + Ammonium | cytosol | - | - | -
Galactitol-1-phosphate dehydrogenase | Galactitol 1-phosphate + NAD+ <=> H+ + NADH + D-Tagatose 6-phosphate | cytosol | 1.1.1.251 | k141_130_11 or k141_82_102 | -
Phosphofructokinase | ATP + D-Tagatose 6-phosphate => ADP + H+ + D-Tagatose 1,6-biphosphate | cytosol | 2.7.1.11, 2.7.1.144, 2.7.1.56 | k141_138_65 or k141_152_12 or k141_24_97 | -
Glucuronate isomerase (D-galacturonate) | D-Galacturonate <=> D-Tagaturonate | cytosol | 5.3.1.12 | k141_131_90 | -
Tagaturonate reductase | D-Altronate + NAD+ <=> H+ + NADH + D-Tagaturonate | cytosol | 1.1.1.58 | k141_130_10 or k141_131_92 | -
Hydroxypyruvate reductase (NADH) | H+ + Hydroxypyruvate + NADH => (R)-Glycerate + NAD+ | cytosol | 1.1.1.26, 1.1.1.29, 1.1.1.81 | k141_130_68 or k141_138_70 or k141_154_36 or k141_57_30 | -
Hydroxypyruvate reductase (NADPH) | H+ + Hydroxypyruvate + NADPH => (R)-Glycerate + NADP+ | cytosol | 1.1.1.79, 1.1.1.81 | k141_130_68 or k141_138_70 | -
B-galactosidase | H2O + Lactose => D-Galactose + D-Glucose | cytosol | 3.2.1.108, 3.2.1.23 | k141_124_58 or k141_138_34 or k141_156_4 or k141_91_100 or k141_94_4 | -
B-galactosidase | H2O + Lactose => D-Galactose + D-Glucose | periplasm | 3.2.1.108, 3.2.1.23 | k141_82_135 or k141_87_128 or k141_93_32 | -
Lyxose isomerase | L-Lyxose => L-Xylulose | cytosol | 5.3.1.- | k141_112_63 | -
L-xylulokinase | ATP + L-Xylulose => ADP + H+ + L-Xylulose 5-phosphate | cytosol | 2.7.1.53 | - | -
L-xylulose 5-phosphate 3-epimerase | L-Xylulose 5-phosphate => L-Ribulose 5-phosphate | cytosol | 5.-.-.-, 5.1.3.22 | - | -
Malate decarboxylating oxidoreductase (decarboxylating) | D-Malate + NAD+ => CO2 + NADH + Pyruvate | cytosol | 1.1.1.83 | k141_77_25 | -
Mannonate oxidoreductase | D-Mannonate + NAD+ <=> D-Fructuronate + H+ + NADH | cytosol | 1.1.1.57 | k141_35_45 | -
Glucuronate isomerase (D-glucuronate) | D-Glucuronate <=> D-Fructuronate | cytosol | 5.3.1.12 | k141_131_90 | -
2-methylcitrate dehydratase | 2-Methylcitrate => Cis-2-Methylaconitate + H2O | cytosol | 4.2.1.79 | - | -
2-methylisocitrate dehydratase | Cis-2-Methylaconitate + H2O <=> Methylisocitrate | cytosol | 4.2.1.99 | k141_80_6 | -
1-O-Methyl-Beta-D-glucuronidase | H2O + 1-O-methyl-Beta-D-glucuronate => D-Glucuronate + Methanol | cytosol | - | k141_87_122 | -
Alcohol dehydrogenase (methanol) | Methanol + NAD+ <=> Formaldehyde + H+ + NADH | cytosol | 1.1.1.244 | k141_112_66 or k141_130_33 or k141_53_96 | -
D-mannonate hydrolyase | D-Mannonate => 2-Dehydro-3-deoxy-D-gluconate + H2O | cytosol | 4.2.1.8 | k141_150_39 or k141_58_85 | -
2-Oxobutanoate formate lyase | 2-Oxobutanoate + CoA => Formate + Propanoyl-CoA | cytosol | 2.3.1.54 | k141_27_128 or k141_45_24 or (k141_45_24 and k141_45_25) | -
Phosphoglycolate phosphatase | 2-Phosphoglycolate + H2O => Glycolate + Phosphate | cytosol | 3.1.3.18 | k141_76_5 or k141_83_39 or k141_91_27 | -
Phosphomannomutase | D-Mannose 1-phosphate <=> D-Mannose 6-phosphate | cytosol | 5.4.2.8 | k141_56_70 or k141_57_5 or k141_94_61 | -
Mannose 6-phosphate phosphatase | H2O + D-Mannose 6-phosphate => D-Mannose + Phosphate | cytosol | - | k141_138_57 or k141_45_62 | -
Hexokinase (D-mannose:ATP) | ATP + D-Mannose => ADP + H+ + D-Mannose 6-phosphate | cytosol | 2.7.1.1, 2.7.1.7 | k141_156_7 or k141_19_27 | -
Propane-1,2-diol:NADP+ 1-oxidoreductase | H+ + D-Lactaldehyde + NADPH => (R)-Propane-1,2-diol + NADP+ | cytosol | 1.1.1 | k141_150_35 | -
Phosphopentomutase | Alpha-D-Ribose 1-phosphate <=> Alpha-D-Ribose 5-phosphate | cytosol | 5.4.2.2, 5.4.2.7 | k141_56_70 or k141_57_5 | -
Ribose 5-phosphate phosphatase | H2O + Alpha-D-Ribose 5-phosphate => Phosphate + D-Ribose | cytosol | - | k141_138_57 or k141_45_62 | -
Ribokinase | ATP + D-Ribose => ADP + H+ + Alpha-D-Ribose 5-phosphate | cytosol | 2.7.1.15 | k141_87_63 | -
Ribose 5-phosphate phosphatase | H2O + Alpha-D-Ribose 5-phosphate => Phosphate + D-Ribose | periplasm | - | k141_82_12 | -
L-rhamnose isomerase | L-Rhamnose <=> L-Rhamnulose | cytosol | 5.3.1.14 | k141_112_63 | -
Rhamnulokinase | ATP + L-Rhamnulose => ADP + H+ + L-Rhamnulose 1-phosphate | cytosol | 2.7.1.5 | k141_112_62 | -
Sucrose hydrolyzing enzyme | H2O + Sucrose => D-Fructose + D-Glucose | cytosol | 2.4.1.10, 2.4.1.4, 2.4.1.9, 3.2.1.10, 3.2.1.20, 3.2.1.26, 3.2.1.48 | k141_54_48 or k141_82_20 | -
UDPglucose 4-epimerase | UDPglucose <=> UDPgalactose | cytosol | 5.1.3.2 | k141_118_13 or k141_123_4 or k141_27_124 or k141_45_128 or k141_79_15 | -
UDPglucose pyrophosphohydrolase | H2O + UDPglucose => D-Glucose 1-phosphate + 2 H+ + UMP | periplasm | 3.6.1.45, 3.6.1.8, 3.6.1.9 | k141_137_32 | -
Acyl-CoA dehydrogenase (pentanoyl-CoA) | FAD + Pentanoyl-CoA <=> FADH2 + Pent-2-enoyl-CoA | cytosol | - | k141_54_18 | -
Xylose isomerase | D-Xylose <=> D-Xylulose | cytosol | 5.3.1.5 | k141_85_2 | -
Xylulokinase | ATP + D-Xylulose => ADP + H+ + D-Xylulose 5-phosphate | cytosol | 2.7.1.17 | k141_0_12 or k141_85_3 | -
Phenylacetate-CoA ligase | ATP + CoA + Phenylacetic acid => AMP + Phenylacetyl-CoA + Diphosphate | cytosol | 6.2.1.30 | k141_136_19 | -
Phenylacetyl-CoA thioesterase | H2O + Phenylacetyl-CoA => CoA + H+ + Phenylacetic acid | cytosol | - | - | -

Genes: k141_45_45, k141_79_49, k141_130_68, k141_46_72, k141_112_47, k141_82_73, k141_2_49, k141_76_72, k141_82_121, k141_112_66, k141_130_33, k141_53_96, k141_130_11, k141_38_3, k141_66_43, k141_82_102, k141_43_13, k141_0_74, k141_58_86, k141_82_12, k141_94_29, k141_130_9, k141_79_100, k141_128_106, k141_137_36, k141_138_24, k141_19_27, k141_79_121, k141_0_13, k141_137_26, k141_24_10, k141_27_125, k141_54_160, k141_58_17, k141_79_98, k141_118_38, k141_43_11, k141_150_35, k141_58_66, k141_87_63, k141_1_10, k141_128_205, k141_138_57, k141_45_62, k141_0_14, k141_54_48, k141_128_50, k141_14_62, k141_45_57, k141_0_27, k141_0_54, k141_143_30, k141_87_94, k141_93_7, k141_95_25, k141_87_93, k141_79_123, k141_131_90, k141_156_7, k141_54_50, k141_138_70, k141_154_36, k141_57_30, k141_124_58, k141_138_34, k141_156_4, k141_91_100, k141_94_4, k141_82_135, k141_87_128, k141_93_32, k141_112_63, k141_77_25, k141_0_30, k141_126_59, k141_136_33, k141_35_45, k141_87_122, k141_80_6, k141_56_72, k141_82_14, k141_82_20, k141_79_142, k141_54_111, k141_54_112, k141_80_31, k141_80_32, k141_150_39, k141_58_85, k141_54_138, k141_27_128, k141_45_24, k141_45_25, k141_46_28, k141_136_19, k141_138_65, k141_152_12, k141_24_97, k141_76_5, k141_83_39, k141_91_27, k141_128_54, k141_13_14, k141_56_70, k141_57_5, k141_94_61, k141_82_27, k141_53_92, k141_82_28, k141_0_12, k141_85_3, k141_56_66, k141_112_62, k141_112_65, k141_130_10, k141_131_92, k141_54_106, k141_24_2, k141_24_79, k141_118_13, k141_123_4, k141_27_124, k141_45_128, k141_79_15, k141_137_32, k141_54_18, k141_85_2